Tetracycline biosynthesis in Pelobacter carbinolicus (strain DSM 2380 / Gra Bd 1)
Subsystem of Path2Models BMID000000141764, a genome-scale metabolic model of Pelobacter carbinolicus (strain DSM 2380 / Gra Bd 1). It holds 1 reaction and 4 genes.
The model assigns no subsystems; reactions are grouped by the KEGG pathway of their KEGG reaction, so a group may be only a fragment of its pathway. Arrows are two-way because the pipeline did not curate directions.

- H(+) + malonyl-CoA(5-) + ADP + phosphate <=> acetyl-CoA(4-) + ATP + bicarbonate in the intracellular. Acetyl-CoA:carbon-dioxide ligase (ADP-forming) (EC 6.4.1.2), encoded by Pcar_0737 or Pcar_1223 or Pcar_2127 or Pcar_2128.